The Consensus Genome-Scale Metabolic Model of Yeast (hongzhonglu/digital_cell_course): Transport [c, ce]
Organism: Saccharomyces cerevisiae S288C
31 reactions and 8 genes.

1. (1->3)-beta-D-glucan transport
   (1->3)-beta-D-glucan [cell envelope] <-> (1->3)-beta-D-glucan [cytoplasm]

2. choline transport
   choline [cell envelope] <-> choline [cytoplasm]
   Genes: HNM1 or PNS1

3. ATP transport, cytoplasm-cell envelope
   ATP [cytoplasm] <-> ATP [cell envelope]

4. ADP transport, cytoplasm-cell envelope
   ADP [cytoplasm] <-> ADP [cell envelope]

5. H+ transport, cytoplasm-cell envelope
   H+ [cytoplasm] <-> H+ [cell envelope]

6. H2O transport, cytoplasm-cell envelope
   H2O [cytoplasm] <-> H2O [cell envelope]
   Genes: AQY2 or YLL053C or AQY1

7. phosphate transport, cytoplasm-cell envelope
   phosphate [cytoplasm] <-> phosphate [cell envelope]
   Genes: PHO87 or PHO90 or PHO84

8. palmitate transport, cell envelope-cytoplasm
   palmitate [cell envelope] <-> palmitate [cytoplasm]

9. palmitoleate transport, cell envelope-cytoplasm
   palmitoleate [cell envelope] <-> palmitoleate [cytoplasm]

10. stearate transport, cell envelope-cytoplasm
   stearate [cell envelope] <-> stearate [cytoplasm]

11. oleate transport, cell envelope-cytoplasm
   oleate [cell envelope] <-> oleate [cytoplasm]

12. icosanoyl-CoA transport, cell envelope-cytoplasm
   icosanoyl-CoA [cell envelope] <-> icosanoyl-CoA [cytoplasm]

13. docosanoyl-CoA transport, cell envelope-cytoplasm
   docosanoyl-CoA [cell envelope] <-> docosanoyl-CoA [cytoplasm]

14. tetracosanoyl-CoA transport, cell envelope-cytoplasm
   tetracosanoyl-CoA [cell envelope] <-> tetracosanoyl-CoA [cytoplasm]

15. hexacosanoyl-CoA transport, cell envelope-cytoplasm
   hexacosanoyl-CoA [cell envelope] <-> hexacosanoyl-CoA [cytoplasm]

16. 1-phosphatidyl-1D-myo-inositol 4,5-bisphosphate (1-16:0, 2-16:1) transport, cell envelope-cytoplasm
   1-phosphatidyl-1D-myo-inositol 4,5-bisphosphate (1-16:0, 2-16:1) [cell envelope] <-> 1-phosphatidyl-1D-myo-inositol 4,5-bisphosphate (1-16:0, 2-16:1) [cytoplasm]

17. 1-phosphatidyl-1D-myo-inositol 4,5-bisphosphate (1-16:1, 2-16:1) transport, cell envelope-cytoplasm
   1-phosphatidyl-1D-myo-inositol 4,5-bisphosphate (1-16:1, 2-16:1) [cell envelope] <-> 1-phosphatidyl-1D-myo-inositol 4,5-bisphosphate (1-16:1, 2-16:1) [cytoplasm]

18. 1-phosphatidyl-1D-myo-inositol 4,5-bisphosphate (1-18:0, 2-16:1) transport, cell envelope-cytoplasm
   1-phosphatidyl-1D-myo-inositol 4,5-bisphosphate (1-18:0, 2-16:1) [cell envelope] <-> 1-phosphatidyl-1D-myo-inositol 4,5-bisphosphate (1-18:0, 2-16:1) [cytoplasm]

19. 1-phosphatidyl-1D-myo-inositol 4,5-bisphosphate (1-18:1, 2-16:1) transport, cell envelope-cytoplasm
   1-phosphatidyl-1D-myo-inositol 4,5-bisphosphate (1-18:1, 2-16:1) [cell envelope] <-> 1-phosphatidyl-1D-myo-inositol 4,5-bisphosphate (1-18:1, 2-16:1) [cytoplasm]

20. 1-phosphatidyl-1D-myo-inositol 4,5-bisphosphate (1-16:0, 2-18:1) transport, cell envelope-cytoplasm
   1-phosphatidyl-1D-myo-inositol 4,5-bisphosphate (1-16:0, 2-18:1) [cell envelope] <-> 1-phosphatidyl-1D-myo-inositol 4,5-bisphosphate (1-16:0, 2-18:1) [cytoplasm]

21. 1-phosphatidyl-1D-myo-inositol 4,5-bisphosphate (1-16:1, 2-18:1) transport, cell envelope-cytoplasm
   1-phosphatidyl-1D-myo-inositol 4,5-bisphosphate (1-16:1, 2-18:1) [cell envelope] <-> 1-phosphatidyl-1D-myo-inositol 4,5-bisphosphate (1-16:1, 2-18:1) [cytoplasm]

22. 1-phosphatidyl-1D-myo-inositol 4,5-bisphosphate (1-18:0, 2-18:1) transport, cell envelope-cytoplasm
   1-phosphatidyl-1D-myo-inositol 4,5-bisphosphate (1-18:0, 2-18:1) [cell envelope] <-> 1-phosphatidyl-1D-myo-inositol 4,5-bisphosphate (1-18:0, 2-18:1) [cytoplasm]

23. 1-phosphatidyl-1D-myo-inositol 4,5-bisphosphate (1-18:1, 2-18:1) transport, cell envelope-cytoplasm
   1-phosphatidyl-1D-myo-inositol 4,5-bisphosphate (1-18:1, 2-18:1) [cell envelope] <-> 1-phosphatidyl-1D-myo-inositol 4,5-bisphosphate (1-18:1, 2-18:1) [cytoplasm]

24. 1-phosphatidyl-1D-myo-inositol 4-phosphate (1-16:0, 2-16:1) transport, cell envelope-cytoplasm
   1-phosphatidyl-1D-myo-inositol 4-phosphate (1-16:0, 2-16:1) [cell envelope] <-> 1-phosphatidyl-1D-myo-inositol 4-phosphate (1-16:0, 2-16:1) [cytoplasm]

25. 1-phosphatidyl-1D-myo-inositol 4-phosphate (1-16:1, 2-16:1) transport, cell envelope-cytoplasm
   1-phosphatidyl-1D-myo-inositol 4-phosphate (1-16:1, 2-16:1) [cell envelope] <-> 1-phosphatidyl-1D-myo-inositol 4-phosphate (1-16:1, 2-16:1) [cytoplasm]

26. 1-phosphatidyl-1D-myo-inositol 4-phosphate (1-18:0, 2-16:1) transport, cell envelope-cytoplasm
   1-phosphatidyl-1D-myo-inositol 4-phosphate (1-18:0, 2-16:1) [cell envelope] <-> 1-phosphatidyl-1D-myo-inositol 4-phosphate (1-18:0, 2-16:1) [cytoplasm]

27. 1-phosphatidyl-1D-myo-inositol 4-phosphate (1-18:1, 2-16:1) transport, cell envelope-cytoplasm
   1-phosphatidyl-1D-myo-inositol 4-phosphate (1-18:1, 2-16:1) [cell envelope] <-> 1-phosphatidyl-1D-myo-inositol 4-phosphate (1-18:1, 2-16:1) [cytoplasm]

28. 1-phosphatidyl-1D-myo-inositol 4-phosphate (1-16:0, 2-18:1) transport, cell envelope-cytoplasm
   1-phosphatidyl-1D-myo-inositol 4-phosphate (1-16:0, 2-18:1) [cell envelope] <-> 1-phosphatidyl-1D-myo-inositol 4-phosphate (1-16:0, 2-18:1) [cytoplasm]

29. 1-phosphatidyl-1D-myo-inositol 4-phosphate (1-16:1, 2-18:1) transport, cell envelope-cytoplasm
   1-phosphatidyl-1D-myo-inositol 4-phosphate (1-16:1, 2-18:1) [cell envelope] <-> 1-phosphatidyl-1D-myo-inositol 4-phosphate (1-16:1, 2-18:1) [cytoplasm]

30. 1-phosphatidyl-1D-myo-inositol 4-phosphate (1-18:0, 2-18:1) transport, cell envelope-cytoplasm
   1-phosphatidyl-1D-myo-inositol 4-phosphate (1-18:0, 2-18:1) [cell envelope] <-> 1-phosphatidyl-1D-myo-inositol 4-phosphate (1-18:0, 2-18:1) [cytoplasm]

31. 1-phosphatidyl-1D-myo-inositol 4-phosphate (1-18:1, 2-18:1) transport, cell envelope-cytoplasm
   1-phosphatidyl-1D-myo-inositol 4-phosphate (1-18:1, 2-18:1) [cell envelope] <-> 1-phosphatidyl-1D-myo-inositol 4-phosphate (1-18:1, 2-18:1) [cytoplasm]